Vitamin B6 metabolism in Escherichia coli O157 str NCCP15739
Subsystem of AGORA2 Escherichia coli O157 str NCCP15739, a genome-scale metabolic model of Escherichia coli O157 str NCCP15739, version 2.01. It holds 14 reactions and 16 genes.

1. Erythrose 4-phosphate dehydrogenase, EC 1.2.1.72
   D-Erythrose 4-phosphate + H2O + NAD+ <-> 4-Phospho-D-erythronate + 2 H+ + NADH  (cytosol)
   Genes: (D809_RS0110290 or D809_RS0120155) or D809_RS0103235

2. Erythronate 4-phosphate (4per) dehydrogenase, EC 1.1.1.290
   4-Phospho-D-erythronate + NAD+ <-> H+ + NADH + 2-Oxo-3-hydroxy-4-phosphobutanoate  (cytosol)
   Genes: 1317130.3.2310_3.peg or 1317130.3.2820_4.peg

3. O-Phospho-4-hydroxy-L-threonine:2-oxoglutarate aminotransferase, EC 2.6.1.52
   L-glutamate + 2-Oxo-3-hydroxy-4-phosphobutanoate <-> 2-Oxoglutarate + O-Phospho-4-hydroxy-L-threonine  (cytosol)
   Genes: 1317130.3.1315.peg

4. 4-Hydroxy-L-threonine synthase, EC 4.2.3.1
   H2O + O-Phospho-4-hydroxy-L-threonine -> 4-Hydroxy-L-threonine + phosphate  (cytosol)
   Genes: D809_RS0100705

5. NAD-dependent threonine 4-phosphate dehydrogenase, EC 1.1.1.262
   NAD+ + O-Phospho-4-hydroxy-L-threonine <-> 2-Amino-3-oxo-4-phosphonooxybutyrate + H+ + NADH  (cytosol)
   Genes: 1317130.3.181_6.peg

6. 4-hydroxythreonine-4-phosphate dehydrogenase, EC 1.1.1.262
   2-Amino-3-oxo-4-phosphonooxybutyrate + H+ -> 3-Amino-2-oxopropyl phosphate + CO2  (cytosol)

7. pyridoxine 5-phosphate synthase, EC 2.6.99.2
   3-Amino-2-oxopropyl phosphate + 1-deoxy-D-xylulose 5-phosphate -> 2 H2O + H+ + Pyridoxine 5-phosphate + phosphate  (cytosol)
   Genes: 1317130.3.1694.peg

8. Pyridoxine 5-Phosphate Oxidase, EC 1.4.3.5
   O2 + Pyridoxine 5-phosphate -> Hydrogen peroxide + Pyridoxal 5-phosphate  (cytosol)
   Genes: 1317130.3.1532.peg

9. Pyridoxal 5-Phosphate Phosphatase, EC 3.1.3.74
   H2O + Pyridoxal 5-phosphate -> phosphate + Pyridoxal  (cytosol)
   Genes: 1317130.3.3829_16.peg

10. Pyridoxal Kinase, EC 2.7.1.35
   ATP + Pyridoxal -> ADP + H+ + Pyridoxal 5-phosphate  (cytosol)
   Genes: 1317130.3.1530_11.peg or 1317130.3.1840_11.peg

11. pyridoxine 5-phosphate oxidase (anaerboic, EC 1.4.3.5
   NAD+ + Pyridoxine 5-phosphate -> H+ + NADH + Pyridoxal 5-phosphate  (cytosol)

12. Pyridoxamine Kinase, EC 2.7.1.35
   ATP + Pyridoxamine -> ADP + H+ + Pyridoxamine 5-phosphate  (cytosol)
   Genes: D809_RS0109185 or D809_RS0107620

13. Pyridoxamine 5-Phosphate Oxidase, EC 1.4.3.5
   H2O + O2 + Pyridoxamine 5-phosphate -> Hydrogen peroxide + Ammonium + Pyridoxal 5-phosphate  (cytosol)
   Genes: D809_RS0107630

14. Pyridoxine Kinase, EC 2.7.1.35
   ATP + Pyridoxine -> ADP + H+ + Pyridoxine 5-phosphate  (cytosol)
   Genes: D809_RS0109185 or D809_RS0107620

Genes: D809_RS0100705, D809_RS0110290, D809_RS0120155, D809_RS0103235, 1317130.3.1315.peg, 1317130.3.1532.peg, 1317130.3.1694.peg, 1317130.3.2310_3.peg, 1317130.3.2820_4.peg, 1317130.3.181_6.peg, D809_RS0107630, D809_RS0109185, D809_RS0107620, 1317130.3.1530_11.peg, 1317130.3.1840_11.peg, 1317130.3.3829_16.peg